AGORA2 Bacillus cereus F837: Thiamine metabolism
Organism: Bacillus cereus F837
13 reactions and 19 genes.

- 5-amino-1-(5-phospho-D-ribosyl)imidazole + H2O => 4-Amino-5-hydroxymethyl-2-methylpyrimidine + glycolaldehyde + 0.5 O2 + phosphate in the cytosol. 4-amino-5-hydroxymethyl-2-methylpyrimidine synthetase, encoded by BCF_RS25770.
- 4-Amino-5-hydroxymethyl-2-methylpyrimidine + ATP => 4-Amino-2-methyl-5-phosphomethylpyrimidine + ADP + H+ in the cytosol. hydroxymethylpyrimidine kinase (ATP) (EC 2.7.1.49), encoded by BCF_RS03845.
- 4-Amino-2-methyl-5-phosphomethylpyrimidine + ATP => 2-Methyl-4-amino-5-hydroxymethylpyrimidine diphosphate + ADP in the cytosol. phosphomethylpyrimidine kinase (EC 2.7.4.7), encoded by BCF_RS03845.
- 2-Methyl-4-amino-5-hydroxymethylpyrimidine diphosphate + 4-Methyl-5-(2-phosphoethyl)-thiazole + H+ => Diphosphate + Thiamin monophosphate in the cytosol. thiamine-phosphate diphosphorylase (EC 2.5.1.3), encoded by BCF_RS02155.
- ATP + Thiamin monophosphate => ADP + Thiamine diphosphate in the cytosol. thiamine-phosphate kinase (EC 2.7.4.16), no gene assigned.
- 5-amino-1-(5-phospho-D-ribosyl)imidazole + H2O + NAD+ => 4-Amino-2-methyl-5-phosphomethylpyrimidine + 2 Formate + 3 H+ + NADH in the cytosol. 4-amino-2-methyl-5-phosphomethylpyrimidine synthetase, no gene assigned.
- Glycine + O2 => Hydrogen peroxide + Iminoglycine in the cytosol. Glycine oxidase (EC 1.4.3.19), encoded by BCF_RS03825 or WP_000335175.1.
- Glycine + H2O + O2 => glyoxylate + Hydrogen peroxide + Ammonium in the cytosol. Glycine oxidase (EC 1.4.3.19, 1.4.3.3), encoded by BCF_RS03825 or WP_000335175.1.
- ATP + L-cysteine + 1-deoxy-D-xylulose 5-phosphate + L-tyrosine => 4-Hydroxy-benzyl alcohol + 4-Methyl-5-(2-phosphoethyl)-thiazole + L-alanine + AMP + CO2 + H2O + H+ + Diphosphate in the cytosol. thiazole phosphate synthesis, encoded by (WP_001020761.1 or BCF_RS21675 or WP_000973787.1 or BCF_RS21500 or WP_000439913.1) and BCF_RS03830 and BCF_RS03840 and unknown gene and BCF_RS03835 and unknown gene.
- ATP + Thiamin => AMP + H+ + Thiamine diphosphate in the cytosol. Thiamin Pyrophosphokinase (Ec 2.7.6.2), encoded by BCF_RS18765.
- ATP + Thiamin => ADP + H+ + Thiamin monophosphate in the cytosol. thiamine kinase (EC 2.7.1.89), encoded by WP_001068612.1.
- H2O + Thiamin => 4-Amino-5-hydroxymethyl-2-methylpyrimidine + 4-Methyl-5-(2-hydroxyethyl)-thiazole + H+ in the cytosol. thiaminase (EC 3.5.99.2), encoded by WP_001024206.1 or BCF_RS19770.
- 4-Methyl-5-(2-hydroxyethyl)-thiazole + ATP => 4-Methyl-5-(2-phosphoethyl)-thiazole + ADP + H+ in the cytosol. hydroxyethylthiazole kinase (EC 2.7.1.50), encoded by BCF_RS02150 or WP_001056087.1.